Path2Models BMID000000142162: Betalain biosynthesis
Organism: Natronomonas moolapensis (strain DSM 18674 / JCM 14361 / 8.8.11)
1 reaction and 1 gene.
The model assigns no subsystems; reactions are grouped by the KEGG pathway of their KEGG reaction, so a group may be only a fragment of its pathway. Arrows are two-way because the pipeline did not curate directions.

1. 3,4-Dihydroxy-L-phenylalanine carboxy-lyase, EC 4.1.1.25, 4.1.1.28
   H(+) + L-dopa zwitterion ⇌ CO(2) + dopamine  (intracellular)
   Genes: mfnA [Nmlp_3238]